# Aminoacyl-tRNA biosynthesis - Synechococcus sp. KORDI-100
KEGG pathway synk00970
Organism: Synechococcus sp. KORDI-100 (Prokaryotes > Bacteria > Cyanobacteriota > Synechococcus)
Projected from a reference pathway through KEGG orthologs, so not all of it need apply to this organism.
Only part of this genome's gene assignments is listed here.
Class: Genetic Information Processing > Translation

[Reactions]
- L-Tyrosine => L-Tyrosyl-tRNA(Tyr). ATP + L-Tyrosine + tRNA(Tyr) <=> AMP + Diphosphate + L-Tyrosyl-tRNA(Tyr) (R02918, EC 6.1.1.1). Catalysed by tyrosyl-tRNA synthetase: KR100_13090.
- L-Alanine => L-Alanyl-tRNA. ATP + L-Alanine + tRNA(Ala) <=> AMP + Diphosphate + L-Alanyl-tRNA (R03038, EC 6.1.1.7). Catalysed by alanyl-tRNA synthetase: KR100_15430.
- L-Arginine => L-Arginyl-tRNA(Arg). ATP + L-Arginine + tRNA(Arg) <=> AMP + Diphosphate + L-Arginyl-tRNA(Arg) (R03646, EC 6.1.1.19). Catalysed by arginyl-tRNA synthetase: KR100_15110.
- L-Asparaginyl-tRNA(Asn) => L-Aspartyl-tRNA(Asn). L-Asparaginyl-tRNA(Asn) + L-Glutamate + Orthophosphate + ADP <=> L-Aspartyl-tRNA(Asn) + L-Glutamine + ATP + H2O (R04212, EC 6.3.5.6). Catalysed by aspartyl-tRNA(Asn)/glutamyl-tRNA(Gln) amidotransferase subunit A: KR100_08165; aspartyl-tRNA(Asn)/glutamyl-tRNA(Gln) amidotransferase subunit B: gatB (KR100_15355); aspartyl-tRNA(Asn)/glutamyl-tRNA(Gln) amidotransferase subunit C: KR100_02805.
- L-Cysteine => L-Cysteinyl-tRNA(Cys). ATP + L-Cysteine + tRNA(Cys) <=> AMP + Diphosphate + L-Cysteinyl-tRNA(Cys) (R03650, EC 6.1.1.16). Catalysed by cysteinyl-tRNA synthetase: KR100_05625.
- Glutaminyl-tRNA => L-Glutamyl-tRNA(Gln). Glutaminyl-tRNA + L-Glutamate + Orthophosphate + ADP <=> L-Glutamyl-tRNA(Gln) + L-Glutamine + ATP + H2O (R03905, EC 6.3.5.7). Catalysed by aspartyl-tRNA(Asn)/glutamyl-tRNA(Gln) amidotransferase subunit A: KR100_08165; aspartyl-tRNA(Asn)/glutamyl-tRNA(Gln) amidotransferase subunit B: gatB; aspartyl-tRNA(Asn)/glutamyl-tRNA(Gln) amidotransferase subunit C: KR100_02805.
- Glycine => Glycyl-tRNA(Gly). ATP + Glycine + tRNA(Gly) <=> AMP + Diphosphate + Glycyl-tRNA(Gly) (R03654, EC 6.1.1.14). Catalysed by glycyl-tRNA synthetase alpha chain: glyQ (KR100_12015); glycyl-tRNA synthetase beta chain: KR100_09510.
- L-Histidine => L-Histidyl-tRNA(His). ATP + L-Histidine + tRNA(His) <=> AMP + Diphosphate + L-Histidyl-tRNA(His) (R03655, EC 6.1.1.21). Catalysed by histidyl-tRNA synthetase: hisS (KR100_02280).
- L-Isoleucine => L-Isoleucyl-tRNA(Ile). ATP + L-Isoleucine + tRNA(Ile) <=> AMP + Diphosphate + L-Isoleucyl-tRNA(Ile) (R03656, EC 6.1.1.5). Catalysed by isoleucyl-tRNA synthetase: KR100_02780.
- L-Leucine => L-Leucyl-tRNA. ATP + L-Leucine + tRNA(Leu) <=> AMP + Diphosphate + L-Leucyl-tRNA (R03657, EC 6.1.1.4). Catalysed by leucyl-tRNA synthetase: KR100_08825.
- L-Lysine => L-Lysyl-tRNA. ATP + L-Lysine + tRNA(Lys) <=> AMP + Diphosphate + L-Lysyl-tRNA (R03658, EC 6.1.1.6). Catalysed by lysyl-tRNA synthetase, class II: KR100_01760.
- L-Methionine => L-Methionyl-tRNA. ATP + L-Methionine + tRNA(Met) <=> AMP + Diphosphate + L-Methionyl-tRNA (R03659, EC 6.1.1.10). Catalysed by methionyl-tRNA synthetase: KR100_08620.
- L-Methionyl-tRNA + 10-Formyltetrahydrofolate <=> Tetrahydrofolate + N-Formylmethionyl-tRNA (R03940, EC 2.1.2.9). Catalysed by methionyl-tRNA formyltransferase: KR100_08455.
- L-Phenylalanine => L-Phenylalanyl-tRNA(Phe). ATP + L-Phenylalanine + tRNA(Phe) <=> AMP + Diphosphate + L-Phenylalanyl-tRNA(Phe) (R03660, EC 6.1.1.20). Catalysed by phenylalanyl-tRNA synthetase alpha chain: KR100_11560; phenylalanyl-tRNA synthetase beta chain: KR100_08650.
- L-Proline => L-Prolyl-tRNA(Pro). ATP + L-Proline + tRNA(Pro) <=> AMP + Diphosphate + L-Prolyl-tRNA(Pro) (R03661, EC 6.1.1.15). Catalysed by prolyl-tRNA synthetase: KR100_05185.
- L-Serine => L-Seryl-tRNA(Ser). ATP + L-Serine + tRNA(Ser) <=> AMP + Diphosphate + L-Seryl-tRNA(Ser) (R03662, EC 6.1.1.11). Catalysed by seryl-tRNA synthetase: KR100_04450.
- L-Threonine => L-Threonyl-tRNA(Thr). ATP + L-Threonine + tRNA(Thr) <=> AMP + Diphosphate + L-Threonyl-tRNA(Thr) (R03663, EC 6.1.1.3). Catalysed by threonyl-tRNA synthetase: KR100_10930.
- L-Tryptophan => L-Tryptophanyl-tRNA(Trp). ATP + L-Tryptophan + tRNA(Trp) <=> AMP + Diphosphate + L-Tryptophanyl-tRNA(Trp) (R03664, EC 6.1.1.2). Catalysed by tryptophanyl-tRNA synthetase: KR100_10915.
- L-Valine => L-Valyl-tRNA(Val). ATP + L-Valine + tRNA(Val) <=> AMP + Diphosphate + L-Valyl-tRNA(Val) (R03665, EC 6.1.1.9). Catalysed by valyl-tRNA synthetase: KR100_00085.
- L-Aspartate => L-Aspartyl-tRNA(Asp). tRNA(Asp) + L-Aspartate + ATP <=> L-Aspartyl-tRNA(Asp) + Diphosphate + AMP (R05577, EC 6.1.1.12). Catalysed by aspartyl-tRNA synthetase: aspS (KR100_00345).
- L-Glutamate => L-Glutamyl-tRNA(Glu). tRNA(Glu) + L-Glutamate + ATP <=> L-Glutamyl-tRNA(Glu) + Diphosphate + AMP (R05578, EC 6.1.1.17). Catalysed by glutamyl-tRNA synthetase: KR100_04815, KR100_13000.
- L-Serine => L-Seryl-tRNA(Sec). ATP + L-Serine + tRNA(Sec) <=> AMP + Diphosphate + L-Seryl-tRNA(Sec) (R08218, EC 6.1.1.11). Catalysed by seryl-tRNA synthetase: KR100_04450.

[Other genes on the map]
- KR100_11795: tRNA-His [K14226]
- KR100_03985: tRNA-Tyr [K14236]
